One carbon pool by folate in Limosilactobacillus reuteri
Subsystem of Lactobacillus reuteri strain 114h (Tjmoutinho/Lactobacillus), a genome-scale metabolic model of Limosilactobacillus reuteri. It holds 11 reactions and 10 genes.
The model file names no subsystems; reactions are grouped by the subsystem or pathway that their identifiers have in BiGG, VMH, KEGG or MetaCyc, so a group may be only a fragment of its pathway.

1. 5-methyltetrahydrofolate:NADP+ oxidoreductase, EC 1.5.1.20
   NADP + 5-Methyltetrahydrofolate <-> NADPH + H+ + 5-10-Methylenetetrahydrofolate  (cytosol)
   Genes: 1598_._325_._peg_._1591

2. 5,10-methylenetetrahydrofolate:NADP+ oxidoreductase, EC 1.5.1.5
   NADP + 5-10-Methylenetetrahydrofolate <-> NADPH + 5-10-Methenyltetrahydrofolate  (cytosol)
   Genes: (1598_._325_._peg_._1095 or 1598_._325_._peg_._1592 or 1598_._325_._peg_._1593) and (1598_._325_._peg_._1095 or 1598_._325_._peg_._1592 or 1598_._325_._peg_._1593)

3. 5,10-Methenyltetrahydrofolate 5-hydrolase(decyclizing), EC 3.5.4.9
   H2O + 5-10-Methenyltetrahydrofolate <-> H+ + 10-Formyltetrahydrofolate  (cytosol)
   Genes: 1598_._325_._peg_._621 or ((1598_._325_._peg_._1095 or 1598_._325_._peg_._1592 or 1598_._325_._peg_._1593) and (1598_._325_._peg_._1095 or 1598_._325_._peg_._1592 or 1598_._325_._peg_._1593))

4. Formate:tetrahydrofolate ligase (ADP-forming), EC 6.3.4.3
   ATP + Formate + Tetrahydrofolate <-> ADP + Phosphate + 10-Formyltetrahydrofolate  (cytosol)
   Genes: 1598_._325_._peg_._621

5. rxn03005, EC 2.1.2.2
   2 H+ + Tetrahydrofolate + N-Formyl-GAR <-> H2O + 5-10-Methenyltetrahydrofolate + GAR  (cytosol)
   Genes: 1598_._325_._peg_._377 or 1598_._325_._peg_._639

6. S-Aminomethyldihydrolipoylprotein:(6S)-tetrahydrofolate aminomethyltransferase (ammonia-forming), EC 2.1.2.10
   H2O + 5-10-Methenyltetrahydrofolate <-> H+ + 5-Formyltetrahydrofolate  (cytosol)
   Genes: 1598_._325_._peg_._377 or 1598_._325_._peg_._639

7. 5-Formyltetrahydrofolate:L-glutamate N-formiminotransferase, EC 2.1.2.5
   L-Glutamate + 5-Formyltetrahydrofolate <-> H+ + Tetrahydrofolate + N-Formyl-L-glutamate  (cytosol)
   Genes: 1598_._325_._peg_._1083

8. 5,6,7,8-Tetrahydrofolate:NADP+ oxidoreductase, EC 1.5.1.3
   NADP + Tetrahydrofolate <-> NADPH + H+ + Dihydrofolate  (cytosol)
   Genes: 1598_._325_._peg_._2258

9. Dihydrofolate:NADP+ oxidoreductase, EC 1.5.1.3
   NADP + Dihydrofolate <-> NADPH + H+ + Folate  (cytosol)
   Genes: 1598_._325_._peg_._2258

10. 5-Formyltetrahydrofolate cyclo-ligase (ADP-forming), EC 6.3.3.2
   ATP + 5-Formyltetrahydrofolate -> ADP + Phosphate + 5-10-Methenyltetrahydrofolate  (cytosol)
   Genes: 1598_._325_._peg_._1122

11. 5-methyltetrahydrofolate:NAD+ oxidoreductase, EC 1.5.1.20
   NAD + 5-Methyltetrahydrofolate <-> NADH + H+ + 5-10-Methylenetetrahydrofolate  (cytosol)
   Genes: 1598_._325_._peg_._1591